One subsystem of Path2Models BMID000000142299, a genome-scale metabolic model of Butyrivibrio fibrisolvens 16/4: 25 reactions and 32 genes.
The model assigns no subsystems; reactions are grouped by the KEGG pathway of their KEGG reaction, so a group may be only a fragment of its pathway. Arrows are two-way because the pipeline did not curate directions.

1. alpha-D-Glucose 6-phosphate ketol-isomerase, EC 5.3.1.9
   beta-D-fructofuranose 6-phosphate(2-) ⇌ alpha-D-glucose 6-phosphate(2-)  (intracellular)
   Genes: CIY_28610
   KEGG R02740

2. alpha-D-Glucose 1-phosphate 1,6-phosphomutase, EC 5.4.2.10, 5.4.2.2, 5.4.2.5, 5.4.2.6, 5.4.2.8
   alpha-D-glucose 6-phosphate(2-) ⇌ alpha-D-glucose 1-phosphate(2-)  (intracellular)
   Genes: CIY_04690
   KEGG R00959

3. ATP:alpha-D-glucose-1-phosphate adenylyltransferase, EC 2.7.7.27
   H(+) + ATP + alpha-D-glucose 1-phosphate(2-) ⇌ diphosphate(3-) + ADP-D-glucose  (intracellular)
   Genes: CIY_06620 or CIY_06630 or CIY_09130 or CIY_09140
   KEGG R00948

4. ADP-glucose:1,4-alpha-D-glucan 4-alpha-D-glucosyltransferase, EC 2.4.1.21
   linear maltodextrin + ADP ⇌ ADP-D-glucose + linear maltodextrin  (intracellular)
   Genes: CIY_19790
   KEGG R02421, R06049

5. 1,4-alpha-D-Glucan:1,4-alpha-D-glucan 6-alpha-D-(1,4-alpha-D-glucano)-transferase, EC 2.4.1.18
   linear maltodextrin ⇌ starch  (intracellular)
   Genes: CIY_31010
   KEGG R02110, R06186

6. 1,4-alpha-D-Glucan:orthophosphate alpha-D-glucosyltransferase, EC 2.4.1.1
   linear maltodextrin + alpha-D-glucose 1-phosphate(2-) ⇌ starch + phosphate  (intracellular)
   Genes: CIY_00330 or CIY_26510
   KEGG R02111, R06185

7. 1,4-alpha-D-Glucan glucohydrolase, EC 3.2.1.10, 3.2.1.3
   starch + H2O ⇌ starch + alpha-D-glucose  (intracellular)
   Genes: CIY_31210
   KEGG R01790, R01791

8. R09995
   alpha,alpha-trehalose ⇌ starch  (intracellular)
   Genes: CIY_21400
   KEGG R09995

9. ATP:alpha-D-glucose 6-phosphotransferase, EC 2.7.1.1, 2.7.1.2
   H(+) + alpha-D-glucose 6-phosphate(2-) + ADP ⇌ ATP + alpha-D-glucose  (intracellular)
   Genes: CIY_06820
   KEGG R01786

10. sucrose alpha-glucohydrolase, EC 3.2.1.20, 3.2.1.21, 3.2.1.22, 3.2.1.26, 3.2.1.48
   sucrose + H2O ⇌ beta-D-fructofuranose + alpha-D-glucose  (intracellular)
   Genes: CIY_05460 or CIY_23290 or CIY_20130 or CIY_23550 or CIY_23650
   KEGG R00802, R06088

11. D-Glucoside glucohydrolase, EC 3.2.1.21
   H2O + D-glucoside ⇌ a primary alcohol + alpha-D-glucose  (intracellular)
   Genes: CIY_07250 or CIY_10090 or CIY_10240 or CIY_32940 or CIY_32960
   KEGG R03527

12. maltose glucohydrolase, EC 3.2.1.20
   maltose + H2O ⇌ 2 alpha-D-glucose  (intracellular)
   Genes: CIY_05460 or CIY_23290 or CIY_07220
   KEGG R00028, R06084

13. Isomaltose 6-alpha-D-glucanohydrolase, EC 3.2.1.10, 3.2.1.21
   H2O + isomaltose ⇌ D-glucopyranose + alpha-D-glucose  (intracellular)
   Genes: CIY_31210
   KEGG R01718

14. alpha-D-Glucose 6-phosphate phosphohydrolase, EC 3.1.3.9
   H2O + alpha-D-glucose 6-phosphate(2-) ⇌ phosphate + alpha-D-glucose  (intracellular)
   Genes: CIY_06820
   KEGG R01788

15. 1,4-alpha-D-Glucan:1,4-alpha-D-glucan 4-alpha-D-glycosyltransferase, EC 2.4.1.25
   maltose ⇌ D-glucopyranose + linear maltodextrin  (intracellular)
   Genes: CIY_07220 or CIY_05460 or CIY_23290
   KEGG R05196, R06069

16. ATP:D-fructose 6-phosphotransferase, EC 2.7.1.1, 2.7.1.4
   H(+) + ADP + beta-D-fructofuranose 6-phosphate(2-) ⇌ beta-D-fructofuranose + ATP  (intracellular)
   Genes: CIY_23540
   KEGG R00760, R00867

17. Sucrose 6-phosphate fructohydrolase, EC 3.2.1.26, 3.2.1.-
   H2O + Sucrose 6-phosphate ⇌ beta-D-fructofuranose + alpha-D-glucose 6-phosphate(2-)  (intracellular)
   Genes: CIY_20130 or CIY_23550 or CIY_23650
   KEGG R03921

18. sucrose:phosphate alpha-D-glucosyltransferase, EC 2.4.1.7
   sucrose + phosphate ⇌ beta-D-fructofuranose + alpha-D-glucose 1-phosphate(2-)  (intracellular)
   Genes: CIY_12020
   KEGG R00803, R06034

19. UDP-glucose:NAD+ 6-oxidoreductase, EC 1.1.1.22
   H2O + UDP-D-glucose(2-) + 2 NAD(+) ⇌ 3 H(+) + 2 NADH(2-) + UDP-alpha-D-glucuronate(3-)  (intracellular)
   Genes: CIY_26160
   KEGG R00286

20. protein-Npi-phospho-L-histidine:sugar phosphotransferase, EC 2.7.1.69
   2 H(+) + Sucrose 6-phosphate + Protein histidine ⇌ sucrose + Protein N(pi)-phospho-L-histidine  (intracellular)
   Genes: CIY_20140
   KEGG R00811

21. R02780, EC 2.7.1.69
   2 H(+) + alpha,alpha-trehalose 6-phosphate(2-) + Protein histidine ⇌ alpha,alpha-trehalose + Protein N(pi)-phospho-L-histidine  (intracellular)
   Genes: CIY_23020
   KEGG R02780, R06229

22. 1,4-beta-D-Glucan glucohydrolase, EC 3.2.1.21
   H2O + Cellulose ⇌ beta-D-glucose + Cellulose  (intracellular)
   Genes: CIY_07250 or CIY_10090 or CIY_10240 or CIY_32940 or CIY_32960
   KEGG R02887, R06077

23. cellobiose glucohydrolase, EC 3.2.1.21
   H2O + cellobiose ⇌ 2 beta-D-glucose  (intracellular)
   Genes: CIY_07250 or CIY_10090 or CIY_10240 or CIY_32940 or CIY_32960
   KEGG R00026

24. 1,4-(1,3;1,4)-beta-D-Glucan 4-glucanohydrolase, EC 3.2.1.4, 3.2.1.91
   H2O + Cellulose ⇌ cellobiose + Cellulose  (intracellular)
   Genes: CIY_16470 or CIY_23350
   KEGG R02886

25. D-xylose xylohydrolase, EC 3.2.1.37
   H2O + 1,4-beta-D-Xylan ⇌ D-xylose + 1,4-beta-D-Xylan  (intracellular)
   Genes: CIY_10110
   KEGG R01433, R06203

Subsystem: Starch and sucrose metabolism